Folate Metabolism in an organism or community that the file does not name
Subsystem of EColiCore2 (ECC2) (SystemsBioinformatics/ecmtool), a genome-scale metabolic model of an organism or community that the file does not name. It holds 6 reactions.
The model file names no subsystems; reactions are grouped by the subsystem or pathway that their identifiers have in BiGG, VMH, KEGG or MetaCyc, so a group may be only a fragment of its pathway.

1. Formate-tetrahydrofolate ligase, EC 6.3.4.3
   ATP + 5,6,7,8-Tetrahydrofolate + forBIO -> 10-Formyltetrahydrofolate + ADP + Phosphate  (cytosol)

2. Methenyltetrahydrofolate cyclohydrolase, EC 1.5.1.15, 3.5.4.9
   H2O + 5,10-Methenyltetrahydrofolate <-> 10-Formyltetrahydrofolate + H+  (cytosol)

3. Glycolaldehyde dehydrogenase, EC 1.2.1.21
   Glycolaldehyde + H2O + Nicotinamideadeninedinucleotide -> Glycolate + 2 H+ + Nicotinamideadeninedinucleotide-reduced  (cytosol)

4. 5,10-methylenetetrahydrofolate reductase (NADH), EC 1.5.1.20
   2 H+ + 5,10-Methylenetetrahydrofolate + Nicotinamideadeninedinucleotide-reduced -> 5-Methyltetrahydrofolate + Nicotinamideadeninedinucleotide  (cytosol)

5. Glycine Cleavage System, EC 1.4.4.2, 1.8.1.4, 2.1.2.10
   Glycine + Nicotinamideadeninedinucleotide + 5,6,7,8-Tetrahydrofolate -> CO2 + 5,10-Methylenetetrahydrofolate + Nicotinamideadeninedinucleotide-reduced + Ammonium  (cytosol)

6. Methylenetetrahydrofolate dehydrogenase (NADP), EC 1.5.1.5
   5,10-Methylenetetrahydrofolate + Nicotinamideadeninedinucleotidephosphate <-> 5,10-Methenyltetrahydrofolate + Nicotinamideadeninedinucleotidephosphate-reduced  (cytosol)